Path2Models BMID000000142307: Styrene degradation
Organism: Bacillus licheniformis (strain DSM 13 / ATCC 14580)
1 reaction and 1 gene.
The model assigns no subsystems; reactions are grouped by the KEGG pathway of their KEGG reaction, so a group may be only a fragment of its pathway. Arrows are two-way because the pipeline did not curate directions.

- H2O + phenylacetaldehyde + NAD(+) <-> 2 H(+) + NADH(2-) + phenylacetate in the intracellular. Phenylacetaldehyde:NAD+ oxidoreductase (EC 1.2.1.39, 1.2.1.5), encoded by BLi02249. KEGG R02536.